# Metabolic pathways - Cutaneotrichosporon cavernicola (part 4 of 9)
KEGG pathway ccac01100
Organism: Cutaneotrichosporon cavernicola (Eukaryotes > Fungi > Basidiomycetes > Tremellomycetes)
Genes are placed on KEGG's reference pathway by orthology. The organism may not use every step.

## De novo purine biosynthesis, PRPP + glutamine => IMP (module M00048, partly present)
11) 1-(5'-Phosphoribosyl)-5-formamido-4-imidazolecarboxamide <=> IMP. IMP + H2O <=> 1-(5'-Phosphoribosyl)-5-formamido-4-imidazolecarboxamide (R01127, EC 3.5.4.10). Catalysed by phosphoribosylaminoimidazolecarboxamide formyltransferase / IMP cyclohydrolase: ADE17.

## Heme biosynthesis, plants and bacteria, glutamate => heme (module M00121, partly present)
1) L-Glutamate <=> L-Glutamyl-tRNA(Glu). tRNA(Glu) + L-Glutamate + ATP <=> L-Glutamyl-tRNA(Glu) + Diphosphate + AMP (R05578, EC 6.1.1.17). Catalysed by glutamyl-tRNA synthetase: MSE1 (CcaHIS019_0104030), CcaverHIS019_0501420 (CcaHIS019_0501420), GUS1 (CcaHIS019_0503280).
2) L-Glutamyl-tRNA(Glu) <=> (S)-4-Amino-5-oxopentanoate. Reaction R04109. No gene is listed for this step.
3) (S)-4-Amino-5-oxopentanoate <=> 5-Aminolevulinate. 5-Aminolevulinate <=> (S)-4-Amino-5-oxopentanoate (R02272, EC 5.4.3.8). Catalysed by glutamate-1-semialdehyde 2,1-aminomutase: CcaverHIS019_0702120 (CcaHIS019_0702120).
4) 5-Aminolevulinate <=> Porphobilinogen. Reaction R00036 (HEM2), as in step 2 of module M00868.
5) Porphobilinogen <=> Hydroxymethylbilane. Reaction R00084 (HEM3), as in step 3 of module M00868.
6) Hydroxymethylbilane <=> Uroporphyrinogen III. Reaction R03165 (HEM4), as in step 4 of module M00868.
7) Uroporphyrinogen III <=> Coproporphyrinogen III. Reaction R03197 (HEM12), as in step 5 of module M00868.
8) Coproporphyrinogen III <=> Protoporphyrinogen IX. Reaction R03220 (HEM13), as in step 6 of module M00868.
9) Protoporphyrinogen IX <=> Protoporphyrin. Reaction R03222 (HEM14), as in step 7 of module M00868.
10) Protoporphyrin <=> Heme. Reaction R00310 (HEM15), as in step 8 of module M00868.

## GPI-anchor biosynthesis, core oligosaccharide (module M00065, partly present)
1) 1-Phosphatidyl-D-myo-inositol <=> (GlcNAc)1 (Ino-P)1. UDP-N-acetyl-D-glucosamine + 1-Phosphatidyl-D-myo-inositol <=> UDP + G00143 (R05916, EC 2.4.1.198). Catalysed by phosphatidylinositol N-acetylglucosaminyltransferase subunit A: SPT14 (CcaHIS019_0605960); phosphatidylinositol N-acetylglucosaminyltransferase subunit C: GPI2 (CcaHIS019_0107130); phosphatidylinositol N-acetylglucosaminyltransferase subunit Q: gpi1 (CcaHIS019_0102360); phosphatidylinositol N-acetylglucosaminyltransferase subunit P: CcaverHIS019_0401700 (CcaHIS019_0401700); dolichol phosphate-mannose biosynthesis regulatory protein: dpm2 (CcaHIS019_0501400).
2) (GlcNAc)1 (Ino-P)1 <=> (GlcN)1 (Ino-P)1. G00143 + H2O <=> G00144 + Acetate (R05917, EC 3.5.1.89). Catalysed by N-acetylglucosaminylphosphatidylinositol deacetylase: GPI12 (CcaHIS019_0206700).
3) (GlcN)1 (Ino-P)1 <=> (GlcN)1 (Ino(acyl)-P)1. G00144 + Palmitoyl-CoA <=> G00145 + CoA (R05918, EC 2.3.-.-). Catalysed by glucosaminylphosphatidylinositol acyltransferase: GWT1 (CcaHIS019_0108060).
4) (GlcN)1 (Ino(acyl)-P)1 <=> (GlcN)1 (Ino(acyl)-P)1 (Man)1. Dolichyl phosphate D-mannose + G00145 <=> Dolichyl phosphate + G00146 (R05919, EC 2.4.1.-). Catalysed by GPI mannosyltransferase 1 subunit M: GPI14 (CcaHIS019_0304360).
5) (GlcN)1 (Ino(acyl)-P)1 (Man)1 <=> (GlcN)1 (Ino(acyl)-P)1 (Man)2. G00146 + Dolichyl phosphate D-mannose <=> G13128 + Dolichyl phosphate (R12350, EC 2.4.1.-). Catalysed by GPI mannosyltransferase 2: GPI18 (CcaHIS019_0705120).
6) (GlcN)1 (Ino(acyl)-P)1 (Man)2 <=> (GlcN)1 (Ino(acyl)-P)1 (Man)2 (EtN)1 (P)1. Reaction R12351. No gene is listed for this step.
7) (GlcN)1 (Ino(acyl)-P)1 (Man)2 (EtN)1 (P)1 <=> (GlcN)1 (Ino(acyl)-P)1 (Man)3 (EtN)1 (P)1. Dolichyl phosphate D-mannose + G00148 <=> Dolichyl phosphate + G00149 (R05922, EC 2.4.1.-). Catalysed by GPI mannosyltransferase 3: GPI10 (CcaHIS019_0302470).
8) (GlcN)1 (Ino(acyl)-P)1 (Man)3 (EtN)1 (P)1 <=> (GlcN)1 (Ino(acyl)-P)1 (Man)3 (EtN)2 (P)2. Phosphatidylethanolamine + G00149 <=> 1,2-Diacyl-sn-glycerol + G13044 (R08107, EC 2.7.-.-). Catalysed by GPI ethanolamine phosphate transferase 2/3 subunit F: GPI11 (CcaHIS019_0405270); GPI ethanolamine phosphate transferase 3 subunit O: GPI13 (CcaHIS019_0303200).
9) (GlcN)1 (Ino(acyl)-P)1 (Man)3 (EtN)2 (P)2 <=> (GlcN)1 (Ino(acyl)-P)1 (Man)3 (EtN)3 (P)3. Phosphatidylethanolamine + G13044 <=> 1,2-Diacyl-sn-glycerol + G13152 (R12702, EC 2.7.-.-). Catalysed by GPI ethanolamine phosphate transferase 2/3 subunit F: GPI11.

## Methionine biosynthesis, aspartate => homoserine => methionine (module M00017, partly present)
1) L-Aspartate <=> 4-Phospho-L-aspartate. Reaction R00480 (HOM3), as in step 1 of module M00018.
2) 4-Phospho-L-aspartate <=> L-Aspartate 4-semialdehyde. Reaction R02291 (HOM2), as in step 2 of module M00018.
3) L-Aspartate 4-semialdehyde <=> L-Homoserine. Reaction R01773 (HOM6), as in step 3 of module M00018. Alternatively: Reaction R01775 (HOM6), as in step 3 of module M00018.
4) L-Homoserine <=> O-Succinyl-L-homoserine. Succinyl-CoA + L-Homoserine <=> CoA + O-Succinyl-L-homoserine (R01777, EC 2.3.1.46). Catalysed by homoserine O-acetyltransferase/O-succinyltransferase: MET2 (CcaHIS019_0501370).
5) O-Succinyl-L-homoserine <=> L-Cystathionine. O-Succinyl-L-homoserine + L-Cysteine <=> L-Cystathionine + Succinate (R03260, EC 2.5.1.48). Catalysed by cystathionine gamma-synthase: STR2 (CcaHIS019_0212240).
6) From the product of step 3: L-Homoserine <=> O-Phospho-L-homoserine. Reaction R01771 (THR1), as in step 4 of module M00018.
7) O-Phospho-L-homoserine <=> L-Cystathionine. Reaction R13363. No gene is listed for this step.
8) L-Cystathionine <=> L-Homocysteine. Reaction R01286. No gene is listed for this step.
9) L-Homocysteine <=> L-Methionine. 5-Methyltetrahydropteroyltri-L-glutamate + L-Homocysteine <=> Tetrahydropteroyltri-L-glutamate + L-Methionine (R04405, EC 2.1.1.14). Catalysed by 5-methyltetrahydropteroyltriglutamate--homocysteine methyltransferase: MET6 (CcaHIS019_0204390).

## Photorespiration (module M00532, partly present)
1) D-Ribulose 1,5-bisphosphate <=> 2-Phosphoglycolate + 3-Phospho-D-glycerate. Reaction R03140. No gene is listed for this step.
2) 2-Phosphoglycolate <=> Glycolate. Reaction R01334. No gene is listed for this step.
3) Glycolate + Oxygen <=> Glyoxylate + Hydrogen peroxide (R00475, EC 1.1.3.15). Catalysed by (S)-2-hydroxy-acid oxidase: CcaverHIS019_0108860 (CcaHIS019_0108860), CcaverHIS019_0209560 (CcaHIS019_0209560).
4) Hydrogen peroxide => Oxygen. 2 Hydrogen peroxide <=> Oxygen + 2 H2O (R00009, EC 1.11.1.6). Catalysed by catalase: CcaverHIS019_0207770 (CcaHIS019_0207770), CcaverHIS019_0603980 (CcaHIS019_0603980).
5) From the product of step 3: Glyoxylate + L-Glutamate <=> 2-Oxoglutarate + Glycine. Glycine + 2-Oxoglutarate <=> Glyoxylate + L-Glutamate (R00372, EC 2.6.1.44). Catalysed by alanine-glyoxylate transaminase / serine-glyoxylate transaminase / serine-pyruvate transaminase: CcaverHIS019_0509920 (CcaHIS019_0509920).
  Alternative to step 5: Glyoxylate <=> Glycine. L-Alanine + Glyoxylate <=> Pyruvate + Glycine (R00369, EC 2.6.1.44). Catalysed by alanine-glyoxylate transaminase / serine-glyoxylate transaminase / serine-pyruvate transaminase: CcaverHIS019_0509920.
6) Glycine <=> L-Serine. Reaction R00945 (SHM1), as in step 1 of module M00141.
7) L-Serine + Glyoxylate <=> Hydroxypyruvate + Glycine (R00588, EC 2.6.1.45). Catalysed by alanine-glyoxylate transaminase / serine-glyoxylate transaminase / serine-pyruvate transaminase: CcaverHIS019_0509920.
8) Hydroxypyruvate <=> D-Glycerate. D-Glycerate + NAD+ <=> Hydroxypyruvate + NADH + H+ (R01388, EC 1.1.1.26, 1.1.1.81). Catalysed by glyoxylate reductase: CcaverHIS019_0409310 (CcaHIS019_0409310), CcaverHIS019_0705220 (CcaHIS019_0705220); glyoxylate/hydroxypyruvate reductase: CcaverHIS019_0605050 (CcaHIS019_0605050). Alternatively: D-Glycerate + NADP+ <=> Hydroxypyruvate + NADPH + H+ (R01392, EC 1.1.1.79, 1.1.1.81). Catalysed by glyoxylate/hydroxypyruvate reductase: CcaverHIS019_0605050.
9) D-Glycerate <=> 3-Phospho-D-glycerate. Reaction R01514. No gene is listed for this step.
10) From the product of step 7: Glycine <=> Ammonia. Reaction R01221 (GCV2, LPD1, GCV1, GCV3), as in step 4 of module M00621.

## Methionine salvage pathway (module M00034, partly present)
1) L-Methionine <=> S-Adenosyl-L-methionine. Orthophosphate + Diphosphate + S-Adenosyl-L-methionine <=> ATP + L-Methionine + H2O (R00177, EC 2.5.1.6). Catalysed by S-adenosylmethionine synthetase: CcaverHIS019_0401350 (CcaHIS019_0401350), SAM2 (CcaHIS019_0402540).
2) S-Adenosyl-L-methionine <=> S-Adenosylmethioninamine. S-Adenosyl-L-methionine + H+ <=> S-Adenosylmethioninamine + CO2 (R00178, EC 4.1.1.50). Catalysed by S-adenosylmethionine decarboxylase: SPE2 (CcaHIS019_0407120).
3) S-Adenosylmethioninamine <=> 5'-Methylthioadenosine. S-Adenosylmethioninamine + Putrescine <=> 5'-Methylthioadenosine + Spermidine (R01920, EC 2.5.1.16). Catalysed by spermidine synthase / saccharopine dehydrogenase (NADP+, L-glutamate-forming): LYS9.
4) 5'-Methylthioadenosine <=> 5-Methylthio-D-ribose. Reaction R01401. No gene is listed for this step.
5) 5-Methylthio-D-ribose <=> S-Methyl-5-thio-D-ribose 1-phosphate. Reaction R04143. No gene is listed for this step.
  Alternative to steps 4-5: 5'-Methylthioadenosine <=> S-Methyl-5-thio-D-ribose 1-phosphate. 5'-Methylthioadenosine + Orthophosphate <=> Adenine + S-Methyl-5-thio-D-ribose 1-phosphate (R01402, EC 2.4.2.28). Catalysed by 5'-methylthioadenosine phosphorylase: MEU1 (CcaHIS019_0407850).
6) S-Methyl-5-thio-D-ribose 1-phosphate <=> S-Methyl-5-thio-D-ribulose 1-phosphate (R04420, EC 5.3.1.23). Catalysed by methylthioribose-1-phosphate isomerase: MRI1 (CcaHIS019_0108260).
7) S-Methyl-5-thio-D-ribulose 1-phosphate <=> 2,3-Diketo-5-methylthiopentyl-1-phosphate. S-Methyl-5-thio-D-ribulose 1-phosphate <=> 2,3-Diketo-5-methylthiopentyl-1-phosphate + H2O (R07392, EC 4.2.1.109). Catalysed by methylthioribulose-1-phosphate dehydratase: MDE1 (CcaHIS019_0212480).
8) 2,3-Diketo-5-methylthiopentyl-1-phosphate <=> 2-Hydroxy-3-keto-5-methylthiopentenyl-1-phosphate. Reaction R07393. No gene is listed for this step.
9) 2-Hydroxy-3-keto-5-methylthiopentenyl-1-phosphate <=> 1,2-Dihydroxy-5-(methylthio)pent-1-en-3-one. Reaction R07394. No gene is listed for this step.
10) 1,2-Dihydroxy-5-(methylthio)pent-1-en-3-one <=> 4-Methylthio-2-oxobutanoic acid. 1,2-Dihydroxy-5-(methylthio)pent-1-en-3-one + Oxygen <=> 4-Methylthio-2-oxobutanoic acid + Formate (R07364, EC 1.13.11.54). Catalysed by 1,2-dihydroxy-3-keto-5-methylthiopentene dioxygenase: ADI1 (CcaHIS019_0603630).
11) 4-Methylthio-2-oxobutanoic acid => L-Methionine. Reaction R07396 or R12507. No gene is listed for this step.

## Siroheme biosynthesis, glutamyl-tRNA => siroheme (module M00846, partly present)
1) L-Glutamyl-tRNA(Glu) <=> (S)-4-Amino-5-oxopentanoate. Reaction R04109. No gene is listed for this step.
2) (S)-4-Amino-5-oxopentanoate <=> 5-Aminolevulinate. Reaction R02272 (CcaverHIS019_0702120), as in step 3 of module M00121.
3) 5-Aminolevulinate <=> Porphobilinogen. Reaction R00036 (HEM2), as in step 2 of module M00868.
4) Porphobilinogen <=> Hydroxymethylbilane. Reaction R00084 (HEM3), as in step 3 of module M00868.
5) Hydroxymethylbilane <=> Uroporphyrinogen III. Reaction R03165 (HEM4), as in step 4 of module M00868.
6) Uroporphyrinogen III <=> Precorrin 2. 2 S-Adenosyl-L-methionine + Uroporphyrinogen III <=> 2 S-Adenosyl-L-homocysteine + Precorrin 2 (R03194, EC 2.1.1.107). Catalysed by uroporphyrin-III C-methyltransferase: MET1 (CcaHIS019_0204950).
7) Precorrin 2 <=> Sirohydrochlorin. Precorrin 2 + NAD+ <=> Sirohydrochlorin + NADH + H+ (R03947, EC 1.3.1.76). Catalysed by precorrin-2 dehydrogenase / sirohydrochlorin ferrochelatase: MET8 (CcaHIS019_0211480).
8) Sirohydrochlorin <=> Siroheme. Siroheme + 2 H+ <=> Fe2+ + Sirohydrochlorin (R02864, EC 4.99.1.4). Catalysed by precorrin-2 dehydrogenase / sirohydrochlorin ferrochelatase: MET8.

## Heme biosynthesis, bacteria, glutamyl-tRNA => coproporphyrin III => heme (module M00926, partly present)
1) L-Glutamyl-tRNA(Glu) <=> (S)-4-Amino-5-oxopentanoate. Reaction R04109. No gene is listed for this step.
2) (S)-4-Amino-5-oxopentanoate <=> 5-Aminolevulinate. Reaction R02272 (CcaverHIS019_0702120), as in step 3 of module M00121.
3) 5-Aminolevulinate <=> Porphobilinogen. Reaction R00036 (HEM2), as in step 2 of module M00868.
4) Porphobilinogen <=> Hydroxymethylbilane. Reaction R00084 (HEM3), as in step 3 of module M00868.
5) Hydroxymethylbilane <=> Uroporphyrinogen III. Reaction R03165 (HEM4), as in step 4 of module M00868.
6) Uroporphyrinogen III <=> Coproporphyrinogen III. Reaction R03197 (HEM12), as in step 5 of module M00868.
7) Coproporphyrinogen III <=> Coproporphyrin III. Coproporphyrinogen III + 3 Oxygen <=> Coproporphyrin III + 3 Hydrogen peroxide (R04178, EC 1.3.3.15). Catalysed by protoporphyrinogen/coproporphyrinogen III oxidase: HEM14.
8) Coproporphyrin III <=> Fe-coproporphyrin III. Fe-coproporphyrin III + 2 H+ <=> Coproporphyrin III + Fe2+ (R11329, EC 4.99.1.9). Catalysed by protoporphyrin/coproporphyrin ferrochelatase: HEM15.
9) Fe-coproporphyrin III <=> Heme. Reaction R11522. No gene is listed for this step.

## NAD biosynthesis, tryptophan => quinolinate => NAD (module M00912, partly present)
1) L-Tryptophan <=> L-Formylkynurenine. L-Tryptophan + Oxygen <=> L-Formylkynurenine (R00678, EC 1.13.11.52). Catalysed by indoleamine 2,3-dioxygenase: CcaverHIS019_0104590 (CcaHIS019_0104590), CcaverHIS019_0113040 (CcaHIS019_0113040).
2) L-Formylkynurenine <=> L-Kynurenine. Reaction R01959. No gene is listed for this step.
3) L-Kynurenine <=> 3-Hydroxy-L-kynurenine. L-Kynurenine + Oxygen + NADPH + H+ <=> 3-Hydroxy-L-kynurenine + NADP+ + H2O (R01960, EC 1.14.13.9). Catalysed by kynurenine 3-monooxygenase: BNA4 (CcaHIS019_0601720).
4) 3-Hydroxy-L-kynurenine <=> 3-Hydroxyanthranilate. 3-Hydroxy-L-kynurenine + H2O <=> 3-Hydroxyanthranilate + L-Alanine (R02668, EC 3.7.1.3). Catalysed by kynureninase: BNA5 (CcaHIS019_0407830).
5) 3-Hydroxyanthranilate <=> 2-Amino-3-carboxymuconate semialdehyde. 3-Hydroxyanthranilate + Oxygen <=> 2-Amino-3-carboxymuconate semialdehyde (R02665, EC 1.13.11.6). Catalysed by 3-hydroxyanthranilate 3,4-dioxygenase: BNA1 (CcaHIS019_0100600).
6) 2-Amino-3-carboxymuconate semialdehyde <=> Quinolinate. Quinolinate + H2O <=> 2-Amino-3-carboxymuconate semialdehyde (R04293). Non-enzymatic.
7) Quinolinate <=> Nicotinate D-ribonucleotide. Nicotinate D-ribonucleotide + Diphosphate + CO2 <=> Quinolinate + 5-Phospho-alpha-D-ribose 1-diphosphate (R03348, EC 2.4.2.19). Catalysed by nicotinate-nucleotide pyrophosphorylase (carboxylating): BNA6 (CcaHIS019_0106290).
8) Nicotinate D-ribonucleotide <=> Deamino-NAD+. ATP + Nicotinate D-ribonucleotide <=> Diphosphate + Deamino-NAD+ (R03005, EC 2.7.7.1, 2.7.7.18). Catalysed by nicotinamide mononucleotide adenylyltransferase: NMA1 (CcaHIS019_0503100); nicotinamide-nucleotide adenylyltransferase: CcaverHIS019_0606050 (CcaHIS019_0606050).
9) Deamino-NAD+ <=> NAD+. ATP + Deamino-NAD+ + L-Glutamine + H2O <=> AMP + Diphosphate + NAD+ + L-Glutamate (R00257, EC 6.3.5.1). Catalysed by NAD+ synthase (glutamine-hydrolysing): QNS1 (CcaHIS019_0403490).

## C5 isoprenoid biosynthesis, mevalonate pathway (module M00095, partly present)
1) Acetyl-CoA <=> Acetoacetyl-CoA. Reaction R00238 (CcaverHIS019_0703740, CcaverHIS019_0401110, POT1, CcaverHIS019_0205740), as in step 28 of module M00087.
2) Acetoacetyl-CoA + Acetyl-CoA <=> (S)-3-Hydroxy-3-methylglutaryl-CoA. (S)-3-Hydroxy-3-methylglutaryl-CoA + CoA <=> Acetyl-CoA + H2O + Acetoacetyl-CoA (R01978, EC 2.3.3.10). Catalysed by hydroxymethylglutaryl-CoA synthase: ERG13 (CcaHIS019_0207980).
3) (S)-3-Hydroxy-3-methylglutaryl-CoA <=> (R)-Mevalonate. (R)-Mevalonate + CoA + 2 NADP+ <=> (S)-3-Hydroxy-3-methylglutaryl-CoA + 2 NADPH + 2 H+ (R02082, EC 1.1.1.34). Catalysed by hydroxymethylglutaryl-CoA reductase (NADPH): HMG1 (CcaHIS019_0109720).
4) (R)-Mevalonate <=> (R)-5-Phosphomevalonate. Reaction R02245. No gene is listed for this step.
5) (R)-5-Phosphomevalonate <=> (R)-5-Diphosphomevalonate. ATP + (R)-5-Phosphomevalonate <=> ADP + (R)-5-Diphosphomevalonate (R03245, EC 2.7.4.2). Catalysed by phosphomevalonate kinase: ERG8 (CcaHIS019_0100790).
6) (R)-5-Diphosphomevalonate <=> Isopentenyl diphosphate. ATP + (R)-5-Diphosphomevalonate <=> ADP + Orthophosphate + Isopentenyl diphosphate + CO2 (R01121, EC 4.1.1.33). Catalysed by diphosphomevalonate decarboxylase: MVD1 (CcaHIS019_0100420).
7) Isopentenyl diphosphate <=> Dimethylallyl diphosphate (R01123, EC 5.3.3.2). Catalysed by isopentenyl-diphosphate Delta-isomerase: IDI1 (CcaHIS019_0211400).

## Riboflavin biosynthesis, fungi, GTP => riboflavin/FMN/FAD (module M00911, partly present)
1) GTP <=> 2,5-Diamino-6-(5-phospho-D-ribosylamino)pyrimidin-4(3H)-one. GTP + 4 H2O <=> Formate + 2,5-Diamino-6-(5-phospho-D-ribosylamino)pyrimidin-4(3H)-one + 2 Orthophosphate (R00425, EC 3.5.4.25). Catalysed by GTP cyclohydrolase II: RIB1 (CcaHIS019_0212310).
2) 2,5-Diamino-6-(5-phospho-D-ribosylamino)pyrimidin-4(3H)-one => 2,5-Diamino-6-(5-phospho-D-ribitylamino)pyrimidin-4(3H)-one. 2,5-Diamino-6-(5-phospho-D-ribosylamino)pyrimidin-4(3H)-one + NADH + H+ <=> 2,5-Diamino-6-(5-phospho-D-ribitylamino)pyrimidin-4(3H)-one + NAD+ (R09375, EC 1.1.1.302). Catalysed by 2,5-diamino-6-(ribosylamino)-4(3H)-pyrimidinone 5'-phosphate reductase: CcaverHIS019_0107940 (CcaHIS019_0107940). Alternatively: 2,5-Diamino-6-(5-phospho-D-ribosylamino)pyrimidin-4(3H)-one + NADPH + H+ <=> 2,5-Diamino-6-(5-phospho-D-ribitylamino)pyrimidin-4(3H)-one + NADP+ (R09376, EC 1.1.1.302). Catalysed by 2,5-diamino-6-(ribosylamino)-4(3H)-pyrimidinone 5'-phosphate reductase: CcaverHIS019_0107940.
3) 2,5-Diamino-6-(5-phospho-D-ribitylamino)pyrimidin-4(3H)-one <=> 5-Amino-6-(5'-phospho-D-ribitylamino)uracil. Reaction R09377. No gene is listed for this step.
4) 5-Amino-6-(5'-phospho-D-ribitylamino)uracil <=> 5-Amino-6-(1-D-ribitylamino)uracil. Reaction R07280. No gene is listed for this step.
5) New starting compound: D-Ribulose 5-phosphate <=> L-3,4-Dihydroxybutan-2-one 4-phosphate. Reaction R07281. No gene is listed for this step.
6) 5-Amino-6-(1-D-ribitylamino)uracil + L-3,4-Dihydroxybutan-2-one 4-phosphate <=> 6,7-Dimethyl-8-(D-ribityl)lumazine. 5-Amino-6-(1-D-ribitylamino)uracil + L-3,4-Dihydroxybutan-2-one 4-phosphate <=> 6,7-Dimethyl-8-(D-ribityl)lumazine + 2 H2O + Orthophosphate (R04457, EC 2.5.1.78). Catalysed by 6,7-dimethyl-8-ribityllumazine synthase: RIB4 (CcaHIS019_0409480).
7) 6,7-Dimethyl-8-(D-ribityl)lumazine <=> Riboflavin. 2 6,7-Dimethyl-8-(D-ribityl)lumazine <=> Riboflavin + 5-Amino-6-(1-D-ribitylamino)uracil (R00066, EC 2.5.1.9). Catalysed by riboflavin synthase: RIB5 (CcaHIS019_0704980).
8) Riboflavin <=> FMN. ATP + Riboflavin <=> ADP + FMN (R00549, EC 2.7.1.26). Catalysed by riboflavin kinase: FMN1 (CcaHIS019_0704990).
9) FMN <=> FAD. ATP + FMN <=> Diphosphate + FAD (R00161, EC 2.7.7.2). Catalysed by FAD synthetase: FAD1 (CcaHIS019_0302310).

## Ascorbate biosynthesis, animals, glucose-1P => ascorbate (module M00129, partly present)
1) D-Glucose 1-phosphate <=> UDP-glucose. Reaction R00289 (UGP1), as in step 3 of module M00549.
2) UDP-glucose <=> UDP-glucuronate. UDP-glucose + H2O + 2 NAD+ <=> UDP-glucuronate + 2 NADH + 2 H+ (R00286, EC 1.1.1.22). Catalysed by UDPglucose 6-dehydrogenase: CcaverHIS019_0201500 (CcaHIS019_0201500).
3) UDP-glucuronate <=> beta-D-Glucuronoside. Reaction R01383. No gene is listed for this step.
4) beta-D-Glucuronoside <=> D-Glucuronate. Reaction R01478. No gene is listed for this step.
5) D-Glucuronate <=> L-Gulonate. L-Gulonate + NADP+ <=> D-Glucuronate + NADPH + H+ (R01481, EC 1.1.1.2). Catalysed by alcohol dehydrogenase (NADP+): CcaverHIS019_0312250 (CcaHIS019_0312250), CcaverHIS019_0607620 (CcaHIS019_0607620), ADH6 (CcaHIS019_0704060).
6) L-Gulonate <=> L-Gulono-1,4-lactone. L-Gulono-1,4-lactone + H2O <=> L-Gulonate (R02933, EC 3.1.1.17). Catalysed by gluconolactonase: CcaverHIS019_0706150 (CcaHIS019_0706150).
7) L-Gulono-1,4-lactone => Ascorbate. L-Gulono-1,4-lactone + Oxygen <=> L-xylo-Hexulonolactone + Hydrogen peroxide (R03184, EC 1.1.3.8). Catalysed by L-gulonolactone oxidase: ALO1 (CcaHIS019_0206810). Then: Ascorbate <=> L-xylo-Hexulonolactone (R00647). Non-enzymatic. Alternatively: L-Gulono-1,4-lactone + Oxygen <=> Ascorbate + Hydrogen peroxide (R10053, EC 1.1.3.8). Catalysed by L-gulonolactone oxidase: ALO1.

## Lysine biosynthesis, DAP aminotransferase pathway, aspartate => lysine (module M00527, partly present)
1) L-Aspartate <=> 4-Phospho-L-aspartate. Reaction R00480 (HOM3), as in step 1 of module M00018.
2) 4-Phospho-L-aspartate <=> L-Aspartate 4-semialdehyde. Reaction R02291 (HOM2), as in step 2 of module M00018.
3) L-Aspartate 4-semialdehyde <=> (2S,4S)-4-Hydroxy-2,3,4,5-tetrahydrodipicolinate. Reaction R10147. No gene is listed for this step.
4) (2S,4S)-4-Hydroxy-2,3,4,5-tetrahydrodipicolinate <=> 2,3,4,5-Tetrahydrodipicolinate. Reaction R04198 or R04199. No gene is listed for this step.
5) 2,3,4,5-Tetrahydrodipicolinate <=> LL-2,6-Diaminoheptanedioate. Reaction R07613. No gene is listed for this step.
6) LL-2,6-Diaminoheptanedioate <=> meso-2,6-Diaminoheptanedioate (R02735, EC 5.1.1.7). Catalysed by diaminopimelate epimerase: dapF (CcaHIS019_0106930).
7) meso-2,6-Diaminoheptanedioate <=> L-Lysine. meso-2,6-Diaminoheptanedioate <=> L-Lysine + CO2 (R00451, EC 4.1.1.20). Catalysed by diaminopimelate decarboxylase: CcaverHIS019_0211370 (CcaHIS019_0211370), lysA (CcaHIS019_0502080).

## Tyrosine degradation, tyrosine => homogentisate (module M00044, partly present)
1) L-Tyrosine <=> 3-(4-Hydroxyphenyl)pyruvate. Reaction R00734 (HIS5, CcaverHIS019_0701480, CcaverHIS019_0705380, AAT1), as in step 3 of module M00025.
2) 3-(4-Hydroxyphenyl)pyruvate <=> Homogentisate. Reaction R02521. No gene is listed for this step.
3) Homogentisate <=> 4-Maleylacetoacetate. Homogentisate + Oxygen <=> 4-Maleylacetoacetate (R02519, EC 1.13.11.5). Catalysed by homogentisate 1,2-dioxygenase: CcaverHIS019_0111860 (CcaHIS019_0111860), CcaverHIS019_0212070 (CcaHIS019_0212070).
4) 4-Maleylacetoacetate <=> 4-Fumarylacetoacetate (R03181, EC 5.2.1.2). Catalysed by maleylacetoacetate isomerase: CcaverHIS019_0108620 (CcaHIS019_0108620), CcaverHIS019_0111850 (CcaHIS019_0111850).
5) 4-Fumarylacetoacetate <=> Acetoacetate + Fumarate. Acetoacetate + Fumarate <=> 4-Fumarylacetoacetate + H2O (R01364, EC 3.7.1.2). Catalysed by fumarylacetoacetase: CcaverHIS019_0108640 (CcaHIS019_0108640).

## Pantothenate biosynthesis, valine/L-aspartate => pantothenate (module M00119, partly present)
1) L-Valine <=> 3-Methyl-2-oxobutanoic acid. Reaction R01214 (BAT2), as in step 5 of module M00019.
2) 3-Methyl-2-oxobutanoic acid <=> 2-Dehydropantoate. Reaction R01226. No gene is listed for this step.
3) 2-Dehydropantoate <=> (R)-Pantoate. (R)-Pantoate + NADP+ <=> 2-Dehydropantoate + NADPH + H+ (R02472, EC 1.1.1.169). Catalysed by 2-dehydropantoate 2-reductase: PAN5 (CcaHIS019_0506290), CcaverHIS019_0602260 (CcaHIS019_0602260).
4) New starting compound: L-Aspartate <=> beta-Alanine. L-Aspartate <=> beta-Alanine + CO2 (R00489, EC 4.1.1.15). Catalysed by glutamate decarboxylase: GAD1.
5) (R)-Pantoate + beta-Alanine <=> Pantothenate. ATP + (R)-Pantoate + beta-Alanine <=> AMP + Diphosphate + Pantothenate (R02473, EC 6.3.2.1). Catalysed by pantoate--beta-alanine ligase: pan6 (CcaHIS019_0111760).

## Coenzyme A biosynthesis, pantothenate => CoA (module M00120, partly present)
1) Pantothenate <=> D-4'-Phosphopantothenate. ATP + Pantothenate <=> ADP + D-4'-Phosphopantothenate (R03018, EC 2.7.1.33). Catalysed by type II pantothenate kinase: CcaverHIS019_0301720 (CcaHIS019_0301720).
2) D-4'-Phosphopantothenate <=> (R)-4'-Phosphopantothenoyl-L-cysteine. ATP + D-4'-Phosphopantothenate + L-Cysteine <=> AMP + Diphosphate + (R)-4'-Phosphopantothenoyl-L-cysteine (R04230, EC 6.3.2.51). Catalysed by phosphopantothenate---cysteine ligase (ATP): CAB2 (CcaHIS019_0210330).
3) (R)-4'-Phosphopantothenoyl-L-cysteine <=> Pantetheine 4'-phosphate. (R)-4'-Phosphopantothenoyl-L-cysteine <=> Pantetheine 4'-phosphate + CO2 (R03269, EC 4.1.1.36). Catalysed by phosphopantothenoylcysteine decarboxylase: CcaverHIS019_0208410 (CcaHIS019_0208410).
4) Pantetheine 4'-phosphate <=> Dephospho-CoA. Reaction R03035. No gene is listed for this step.
5) Dephospho-CoA <=> CoA. ATP + Dephospho-CoA <=> ADP + CoA (R00130, EC 2.7.1.24). Catalysed by dephospho-CoA kinase: CAB5 (CcaHIS019_0608440).

## Purine degradation, xanthine => urea (module M00546, partly present)
1) Xanthine <=> Urate. Reaction R02103 or R02107. No gene is listed for this step.
2) Urate <=> 5-Hydroxyisourate. Urate + Oxygen + H2O <=> 5-Hydroxyisourate + Hydrogen peroxide (R02106, EC 1.7.3.3). Catalysed by urate oxidase: CcaverHIS019_0305880 (CcaHIS019_0305880).
3) 5-Hydroxyisourate <=> 5-Hydroxy-2-oxo-4-ureido-2,5-dihydro-1H-imidazole-5-carboxylate. 5-Hydroxyisourate + H2O <=> 5-Hydroxy-2-oxo-4-ureido-2,5-dihydro-1H-imidazole-5-carboxylate (R06601, EC 3.5.2.17). Catalysed by 5-hydroxyisourate hydrolase: CcaverHIS019_0105530 (CcaHIS019_0105530).
4) 5-Hydroxy-2-oxo-4-ureido-2,5-dihydro-1H-imidazole-5-carboxylate <=> (S)-Allantoin. Reaction R06604. No gene is listed for this step.
5) (S)-Allantoin <=> Allantoate. (S)-Allantoin + H2O <=> Allantoate (R02425, EC 3.5.2.5). Catalysed by allantoinase: DAL1 (CcaHIS019_0110800).
6) Allantoate <=> Urea. Allantoate + H2O <=> (S)-Ureidoglycolate + Urea (R02422, EC 3.5.3.4). Catalysed by allantoicase: DAL2 (CcaHIS019_0605800).

## N-glycan precursor trimming (module M00073, partly present)
1) (Glc)3 (GlcNAc)2 (Man)9 (Asn)1 <=> (Glc)2 (GlcNAc)2 (Man)9 (Asn)1. Reaction R05979. No gene is listed for this step.
2) (Glc)2 (GlcNAc)2 (Man)9 (Asn)1 <=> (Glc)1 (GlcNAc)2 (Man)9 (Asn)1. H2O + G00171 <=> D-Glucose + G00010 (R05980, EC 3.2.1.207). Catalysed by mannosyl-oligosaccharide alpha-1,3-glucosidase: ROT2 (CcaHIS019_0601500).
3) (Glc)1 (GlcNAc)2 (Man)9 (Asn)1 <=> (GlcNAc)2 (Man)9 (Asn)1. H2O + G00010 <=> D-Glucose + G00011 (R05981, EC 3.2.1.207). Catalysed by mannosyl-oligosaccharide alpha-1,3-glucosidase: ROT2.
4) (GlcNAc)2 (Man)9 (Asn)1 <=> (GlcNAc)2 (Man)8 (Asn)1. H2O + G00011 <=> D-Mannose + G10694 (R06722, EC 3.2.1.209). Catalysed by endoplasmic reticulum Man9GlcNAc2 1,2-alpha-mannosidase: MNS1 (CcaHIS019_0211650).
5) (GlcNAc)2 (Man)8 (Asn)1 <=> (GlcNAc)2 (Man)5 (Asn)1. G10694 + 3 H2O <=> G00012 + 3 D-Mannose (R12479, EC 3.2.1.113). Catalysed by mannosyl-oligosaccharide alpha-1,2-mannosidase: CcaverHIS019_0207500 (CcaHIS019_0207500).

## beta-Oxidation, peroxisome, VLCFA (module M00861, partly present)
1) (6Z,9Z,12Z,15Z,18Z,21Z)-Tetracosahexaenoyl-CoA => (2E,6Z,9Z,12Z,15Z,18Z,21Z)-Tetracosaheptaenoyl-CoA. (6Z,9Z,12Z,15Z,18Z,21Z)-Tetracosahexaenoyl-CoA + Oxygen <=> (2E,6Z,9Z,12Z,15Z,18Z,21Z)-Tetracosaheptaenoyl-CoA + Hydrogen peroxide (R07934, EC 1.3.3.6). Catalysed by acyl-CoA oxidase: POX1, CcaverHIS019_0309620, CcaverHIS019_0608690, CcaverHIS019_0700970.
2) (2E,6Z,9Z,12Z,15Z,18Z,21Z)-Tetracosaheptaenoyl-CoA => (3R,6Z,9Z,12Z,15Z,18Z,21Z)-3-Hydroxytetracosahexaenoyl-CoA. Reaction R07935. No gene is listed for this step.
3) (3R,6Z,9Z,12Z,15Z,18Z,21Z)-3-Hydroxytetracosahexaenoyl-CoA => (6Z,9Z,12Z,15Z,18Z,21Z)-3-Oxotetracosahexaenoyl-CoA. Reaction R07936. No gene is listed for this step.
4) (6Z,9Z,12Z,15Z,18Z,21Z)-3-Oxotetracosahexaenoyl-CoA => (4Z,7Z,10Z,13Z,16Z,19Z)-Docosahexaenoyl-CoA. (4Z,7Z,10Z,13Z,16Z,19Z)-Docosahexaenoyl-CoA + Acetyl-CoA <=> CoA + (6Z,9Z,12Z,15Z,18Z,21Z)-3-Oxotetracosahexaenoyl-CoA (R07937, EC 2.3.1.16, 2.3.1.176). Catalysed by acetyl-CoA acyltransferase 1: POT1, CcaverHIS019_0205740; sterol carrier protein 2: CcaverHIS019_0408780 (CcaHIS019_0408780), CcaverHIS019_0605440 (CcaHIS019_0605440).
5) New starting compound: (6Z,9Z,12Z,15Z,18Z)-Tetracosapentaenoyl-CoA => (2E,6Z,9Z,12Z,15Z,18Z)-Tetracosahexaenoyl-CoA. (6Z,9Z,12Z,15Z,18Z)-Tetracosapentaenoyl-CoA + Oxygen <=> (2E,6Z,9Z,12Z,15Z,18Z)-Tetracosahexaenoyl-CoA + Hydrogen peroxide (R07950, EC 1.3.3.6). Catalysed by acyl-CoA oxidase: POX1, CcaverHIS019_0309620, CcaverHIS019_0608690, CcaverHIS019_0700970.
6) (2E,6Z,9Z,12Z,15Z,18Z)-Tetracosahexaenoyl-CoA => (3R,6Z,9Z,12Z,15Z,18Z)-3-Hydroxytetracosapentaenoyl-CoA. Reaction R07951. No gene is listed for this step.
7) (3R,6Z,9Z,12Z,15Z,18Z)-3-Hydroxytetracosapentaenoyl-CoA => (6Z,9Z,12Z,15Z,18Z)-3-Oxotetracosapentaenoyl-CoA. Reaction R07952. No gene is listed for this step.
8) (6Z,9Z,12Z,15Z,18Z)-3-Oxotetracosapentaenoyl-CoA => (4Z,7Z,10Z,13Z,16Z)-Docosapentaenoyl-CoA. (4Z,7Z,10Z,13Z,16Z)-Docosapentaenoyl-CoA + Acetyl-CoA <=> CoA + (6Z,9Z,12Z,15Z,18Z)-3-Oxotetracosapentaenoyl-CoA (R07953, EC 2.3.1.16, 2.3.1.176). Catalysed by acetyl-CoA acyltransferase 1: POT1, CcaverHIS019_0205740; sterol carrier protein 2: CcaverHIS019_0408780, CcaverHIS019_0605440.

## Pantothenate biosynthesis, 2-oxoisovalerate/spermine => pantothenate (module M00913, partly present)
1) 3-Methyl-2-oxobutanoic acid <=> 2-Dehydropantoate. Reaction R01226. No gene is listed for this step.
2) 2-Dehydropantoate <=> (R)-Pantoate. Reaction R02472 (PAN5, CcaverHIS019_0602260), as in step 3 of module M00119.
3) New starting compound: Spermine <=> 3-Aminopropanal. Spermine + Oxygen + H2O <=> Spermidine + 3-Aminopropanal + Hydrogen peroxide (R09076, EC 1.5.3.16). Catalysed by polyamine oxidase: CcaverHIS019_0311840 (CcaHIS019_0311840).
4) 3-Aminopropanal <=> beta-Alanine. 3-Aminopropanal + NAD+ + H2O <=> beta-Alanine + NADH + H+ (R00904, EC 1.2.1.3). Catalysed by aldehyde dehydrogenase (NAD+): CcaverHIS019_0202890 (CcaHIS019_0202890), CcaverHIS019_0209530 (CcaHIS019_0209530), HFD1 (CcaHIS019_0305950), CcaverHIS019_0403610 (CcaHIS019_0403610), CcaverHIS019_0404640 (CcaHIS019_0404640), CcaverHIS019_0700600 (CcaHIS019_0700600); aldehyde dehydrogenase family 7 member A1: CcaverHIS019_0510190.
5) (R)-Pantoate + beta-Alanine <=> Pantothenate. Reaction R02473 (pan6), as in step 5 of module M00119.

## Inositol phosphate metabolism, PI=> PIP2 => Ins(1,4,5)P3 => Ins(1,3,4,5)P4 (module M00130, partly present)
1) 1-Phosphatidyl-D-myo-inositol <=> 1-Phosphatidyl-1D-myo-inositol 4-phosphate. ATP + 1-Phosphatidyl-D-myo-inositol <=> ADP + 1-Phosphatidyl-1D-myo-inositol 4-phosphate (R03361, EC 2.7.1.67). Catalysed by phosphatidylinositol 4-kinase A: STT4 (CcaHIS019_0306230); phosphatidylinositol 4-kinase B: PIK1 (CcaHIS019_0205260).
2) 1-Phosphatidyl-1D-myo-inositol 4-phosphate <=> 1-Phosphatidyl-D-myo-inositol 4,5-bisphosphate. ATP + 1-Phosphatidyl-1D-myo-inositol 4-phosphate <=> ADP + 1-Phosphatidyl-D-myo-inositol 4,5-bisphosphate (R03469, EC 2.7.1.68). Catalysed by 1-phosphatidylinositol-4-phosphate 5-kinase: MSS4 (CcaHIS019_0304450).
3) 1-Phosphatidyl-D-myo-inositol 4,5-bisphosphate <=> D-myo-Inositol 1,4,5-trisphosphate. 1-Phosphatidyl-D-myo-inositol 4,5-bisphosphate + H2O <=> D-myo-Inositol 1,4,5-trisphosphate + 1,2-Diacyl-sn-glycerol (R03435, EC 3.1.4.11). Catalysed by phosphatidylinositol phospholipase C, delta: CcaverHIS019_0701710 (CcaHIS019_0701710).
4) D-myo-Inositol 1,4,5-trisphosphate <=> 1D-myo-Inositol 1,3,4,5-tetrakisphosphate. Reaction R03433. No gene is listed for this step.

## Galacturonate degradation, fungi, galacturonate => glycerol (module M00630, partly present)
1) D-Galacturonate <=> L-Galactonate. L-Galactonate + NADP+ <=> D-Galacturonate + NADPH + H+ (R07676, EC 1.1.1.-). Catalysed by D-galacturonate reductase: CcaverHIS019_0607910 (CcaHIS019_0607910). Alternatively: L-Galactonate + NAD+ <=> D-Galacturonate + NADH + H+ (R10565, EC 1.1.1.-). Catalysed by D-galacturonate reductase: CcaverHIS019_0607910.
